One subsystem of Generated by homology with MetaCyc database (JunGeng/Microbiota-D3), a genome-scale metabolic model of Blautia obeum ATCC 29174: 3 reactions and 5 genes.

reaction | equation | compartment | EC | gene rule | PMID
glucokinase;alpha-D-glucopyranose 6-kinase;ATP:D-glucose 6-phosphotransferase;hexokinase | ATP + D-Glucose -> ADP + D-glucose-6-phosphate + H+ | system | 2.7.1.1, 2.7.1.2 | WP_005426779.1 or NQ503_RS14165 [WP_005427976.1] or NQ503_RS04020 [WP_044924716.1] | -
phosphohexose isomerase;phosphoglucose isomerase;glucose-6-phosphate isomerase;Glucose-6-phosphate isomerase;glucose 6-phosphate isomerase | D-glucose-6-phosphate <-> beta-D-fructofuranose 6-phosphate | system | 5.3.1.9 | NQ503_RS16345 [WP_005426165.1] | -
glutamine:fructose-6-phosphate amidotransferase;D-glucosamine-6-phosphate synthase;glutaminemdashfructose-6-phosphate transaminase;glucosamine:fructose-6-phosphate aminotransferase;L-glutaminemdashD-fructose-6-phosphate aminotransferase;glucosamine-fructose-6-phosphate aminotransferase | beta-D-fructofuranose 6-phosphate + L-glutamine <-> D-Glucosamine phosphate + L-glutamate | system | 2.6.1.16 | glmS [WP_005423434.1] or glmS [WP_005428653.1] | -

Genes: glmS, WP_005426779.1, NQ503_RS14165, NQ503_RS04020, NQ503_RS16345

Subsystem: UDP-N-acetyl-D-glucosamine biosynthesis II